Ethylbenzene degradation in Salmonella typhimurium (strain LT2 / SGSC1412 / ATCC 700720)
Subsystem of Path2Models BMID000000141143, a genome-scale metabolic model of Salmonella typhimurium (strain LT2 / SGSC1412 / ATCC 700720). It holds 1 reaction and 4 genes.
The model assigns no subsystems; reactions are grouped by the KEGG pathway of their KEGG reaction, so a group may be only a fragment of its pathway. Arrows are two-way because the pipeline did not curate directions.

1. R05506, EC 2.3.1.-, 2.3.1.16
   CoA + 3-oxo-3-phenylpropionyl-CoA ⇌ acetyl-CoA(4-) + benzoyl-CoA  (intracellular)
   Genes: yfcY [STM2389] or fadA [STM3982] or MetaCyc_GH9O_576_MONOMER or MetaCyc_GH9O_4928_MONOMER